Model Exported from COBRA Toolbox (emilpaulitz/PCM): MetaCyc:L-isoleucine biosynthesis I (from threonine)
Organism: an organism or community that the file does not name
4 reactions and 3 genes.

1. (R)-2,3-Dihydroxy-3-methylpentanoate hydro-lyase (R05070), EC 4.2.1.9
   (R)-2,3-Dihydroxy-3-methylpentanoate + 0.599089 prot_G00856 -> H2O, water + (S)-3-Methyl-2-oxopentanoic acid  (chloroplast)
   Genes: ATTsu_0_3G33170

2. L-Isoleucine:2-oxoglutarate aminotransferase (reversible) (R02199_REV), EC 2.6.1.42
   Glutamate + (S)-3-Methyl-2-oxopentanoic acid + 0.0598643 prot_G00863 -> alpha-Ketoglutarate, 2-Oxoglutarate + H+, proton + L-Isoleucine  (chloroplast)
   Genes: ATTsu_0_3G45470

3. L-Isoleucine:2-oxoglutarate aminotransferase (R02199), EC 2.6.1.42
   alpha-Ketoglutarate, 2-Oxoglutarate + H+, proton + L-Isoleucine + 0.0598643 prot_G00863 -> Glutamate + (S)-3-Methyl-2-oxopentanoic acid  (chloroplast)
   Genes: ATTsu_0_3G45470

4. pyruvate:2-oxobutanoate acetaldehydetransferase (decarboxylating) (R08648), EC 2.2.1.6
   Pyruvate + 2 H+, proton + 2-Oxobutanoate + 1.04258 prot_G00942 -> (S)-2-Aceto-2-hydroxybutanoate + CO2, carbon dioxide  (chloroplast)
   Genes: ATTsu_0_3G44400

Genes: ATTsu_0_3G45470, ATTsu_0_3G33170, ATTsu_0_3G44400